One carbon pool by folate in Secundilactobacillus kimchicus JCM 15530
Subsystem of Lactobacillus kimchicus JCM 15530 (Tjmoutinho/Lactobacillus), a genome-scale metabolic model of Secundilactobacillus kimchicus JCM 15530. It holds 11 reactions and 12 genes.
The model file names no subsystems; reactions are grouped by the subsystem or pathway that their identifiers have in BiGG, VMH, KEGG or MetaCyc, so a group may be only a fragment of its pathway.

1. 5-methyltetrahydrofolate:NADP+ oxidoreductase, EC 1.5.1.20
   NADP + 5-Methyltetrahydrofolate <-> NADPH + H+ + 5-10-Methylenetetrahydrofolate  (cytosol)
   Genes: 1302272_._4_._peg_._1502

2. 5,10-methylenetetrahydrofolate:NADP+ oxidoreductase, EC 1.5.1.5
   NADP + 5-10-Methylenetetrahydrofolate <-> NADPH + 5-10-Methenyltetrahydrofolate  (cytosol)
   Genes: 1302272_._4_._peg_._2286 and 1302272_._4_._peg_._2286

3. 5,10-Methenyltetrahydrofolate 5-hydrolase(decyclizing), EC 3.5.4.9
   H2O + 5-10-Methenyltetrahydrofolate <-> H+ + 10-Formyltetrahydrofolate  (cytosol)
   Genes: (1302272_._4_._peg_._777 or 1302272_._4_._peg_._778 or 1302272_._4_._peg_._779 or 1302272_._4_._peg_._780 or 1302272_._4_._peg_._781) or (1302272_._4_._peg_._2286 and 1302272_._4_._peg_._2286)

4. Formate:tetrahydrofolate ligase (ADP-forming), EC 6.3.4.3
   ATP + Formate + Tetrahydrofolate <-> ADP + Phosphate + 10-Formyltetrahydrofolate  (cytosol)
   Genes: 1302272_._4_._peg_._777 or 1302272_._4_._peg_._778 or 1302272_._4_._peg_._779 or 1302272_._4_._peg_._780 or 1302272_._4_._peg_._781

5. rxn03005, EC 2.1.2.2
   2 H+ + Tetrahydrofolate + N-Formyl-GAR <-> H2O + 5-10-Methenyltetrahydrofolate + GAR  (cytosol)
   Genes: 1302272_._4_._peg_._2005

6. S-Aminomethyldihydrolipoylprotein:(6S)-tetrahydrofolate aminomethyltransferase (ammonia-forming), EC 2.1.2.10
   H2O + 5-10-Methenyltetrahydrofolate <-> H+ + 5-Formyltetrahydrofolate  (cytosol)
   Genes: 1302272_._4_._peg_._2005

7. 5-Formyltetrahydrofolate:L-glutamate N-formiminotransferase, EC 2.1.2.5
   L-Glutamate + 5-Formyltetrahydrofolate <-> H+ + Tetrahydrofolate + N-Formyl-L-glutamate  (cytosol)
   Genes: 1302272_._4_._peg_._2306 or 1302272_._4_._peg_._2307

8. 5,6,7,8-Tetrahydrofolate:NADP+ oxidoreductase, EC 1.5.1.3
   NADP + Tetrahydrofolate <-> NADPH + H+ + Dihydrofolate  (cytosol)
   Genes: 1302272_._4_._peg_._834

9. Dihydrofolate:NADP+ oxidoreductase, EC 1.5.1.3
   NADP + Dihydrofolate <-> NADPH + H+ + Folate  (cytosol)
   Genes: 1302272_._4_._peg_._834

10. 5-Formyltetrahydrofolate cyclo-ligase (ADP-forming), EC 6.3.3.2
   ATP + 5-Formyltetrahydrofolate -> ADP + Phosphate + 5-10-Methenyltetrahydrofolate  (cytosol)
   Genes: 1302272_._4_._peg_._2256

11. 5-methyltetrahydrofolate:NAD+ oxidoreductase, EC 1.5.1.20
   NAD + 5-Methyltetrahydrofolate <-> NADH + H+ + 5-10-Methylenetetrahydrofolate  (cytosol)
   Genes: 1302272_._4_._peg_._1502